AGORA2 Bacillus cereus IS195: Arginine and proline metabolism
Organism: Bacillus cereus IS195
45 reactions and 81 genes.

reaction | equation | compartment | EC | gene rule | PMID
5DOAN: 5-deoxyadenosine nuclosidase | 5-Deoxyadenosine + H2O -> 5-deoxyribose + Adenine | cytosol | - | - | -
ACOCT: N-acetylornithine carbamoyltransferase | N(2)-acetyl-L-ornithine + Carbamoyl phosphate -> N-Acetyl-L-citrulline + phosphate | cytosol | 2.1.3.9 | IGQ_RS14590 or IGQ_RS12970 or WP_000193023.1 or WP_000019770.1 | -
ACOTA: acetylornithine transaminase | N(2)-acetyl-L-ornithine + 2-Oxoglutarate <-> 2-acetamido-5-oxopentanoate + L-glutamate | cytosol | 2.6.1.11 | 1053213.3.203_7.peg | -
GLU5K: glutamate 5-kinase | ATP + L-glutamate -> ADP + L-Glutamate 5-phosphate | cytosol | 2.7.2.11 | 1053213.3.3205.peg | -
G5SDr: Glutamate-5-semialdehyde dehydrogenase, reversible | L-Glutamate 5-phosphate + H+ + NADPH <-> L-Glutamate 5-semialdehyde + NADP+ + phosphate | cytosol | 1.2.1.41 | 1053213.3.3206.peg | -
ORNTAC: ornithine transacetylase | N(2)-acetyl-L-ornithine + L-glutamate <-> N-acetyl-L-glutamate(2-) + Ornithine | cytosol | 2.3.1.35 | 1053213.3.1846_17.peg or 1053213.3.3818_17.peg | -
ACGK: acetylglutamate kinase | N-acetyl-L-glutamate(2-) + ATP -> N-acetyl-L-gamma-glutamyl phosphate(3-) + ADP | cytosol | 2.7.2.8 | 1053213.3.202_19_1.peg | -
ARGAMDTR: L-Arginine:glycine amidinotransferase | 4-Aminobutanoate + L-arginine <-> 4-Guanidinobutanoate + Ornithine | cytosol | - | IGQ_RS14600 or IGQ_RS11055 or WP_000667676.1 | -
4GBTAH: 4-Guanidinobutanoate amidinohydrolase | 4-Guanidinobutanoate + H2O <-> 4-Aminobutanoate + Urea | cytosol | - | IGQ_RS02835 | -
ORNCD: ornithine cyclodeaminase | Ornithine -> Ammonium + L-proline | cytosol | 4.3.1.12 | 1053213.3.5221.peg | -
P5CRyr: L-ProlineNADP+ 5-oxidoreductase | NADP+ + L-proline <-> 1-Pyrroline-5-carboxylate + 2 H+ + NADPH | cytosol | 1.5.1.2 | (IGQ_RS08700 or IGQ_RS16440 or WP_001041300.1 or WP_000360695.1 or IGQ_RS01050 or WP_000956265.1 or IGQ_RS15795 or WP_000027267.1) or IGQ_RS02020 | -
PAOOX: L-Proline,2-oxoglutarate:oxygen oxidoreductase (4-hydroxylating) | 2-Oxoglutarate + O2 + L-proline -> trans-4-hydroxy-L-proline + CO2 + Succinate | cytosol | 1.14.11.2 | IGQ_RS01555 | -
4HPROI: trans-4-Hydroxy-L-proline 2-epimerase | trans-4-hydroxy-L-proline <-> cis-4-Hydroxy-D-proline | cytosol | 5.1.1.8 | IGQ_RS17135 | -
4HPROOX: cis-4-Hydroxy-D-proline:oxygen oxidoreductase (deaminating) | cis-4-Hydroxy-D-proline + O2 -> 1-Pyrroline-4-hydroxy-2-carboxylate + Hydrogen peroxide + H+ | cytosol | 1.4.3.3 | IGQ_RS17130 | -
1P4H2CBXLAH: 1-Pyrroline-4-hydroxy-2-carboxylate aminohydrolase (decyclizing) | 1-Pyrroline-4-hydroxy-2-carboxylate + H2O + H+ <-> 2,5-Dioxopentanoate + Ammonium | cytosol | 3.5.4.22 | (IGQ_RS17145 or IGQ_RS27730) or IGQ_RS00915 | -
PROD3: Proline dehydrogenase (trans-4-Hydroxy-L-proline) | trans-4-hydroxy-L-proline + FAD <-> L-1-Pyrroline-3-hydroxy-5-carboxylate + FADH2 + H+ | cytosol | 1.5.99.8 | IGQ_RS05435 or IGQ_RS09180 | -
PRO1x: L-ProlineNAD+ 5-Oxidoreductase | NAD+ + L-proline -> 1-Pyrroline-5-carboxylate + 2 H+ + NADH | cytosol | 1.5.1.2, 1.5.99.8 | WP_001041300.1 or IGQ_RS16440 or IGQ_RS08700 or IGQ_RS01050 or WP_000360695.1 or WP_000027267.1 or IGQ_RS15795 or WP_000956265.1 | -
PROD2: Proline Dehydrogenase | FAD + L-proline -> 1-Pyrroline-5-carboxylate + FADH2 + H+ | cytosol | 1.5.-.-, 1.5.99.8 | IGQ_RS09180 or IGQ_RS05435 | -
PROLR: proline racemase | L-proline <-> D-proline | cytosol | 5.1.1.4 | (WP_000868751.1 or WP_001025541.1) or IGQ_RS17135 | -
ORNTA: ornithine transaminase | 2-Oxoglutarate + Ornithine -> L-Glutamate 5-semialdehyde + L-glutamate | cytosol | 2.6.1.13 | WP_000616655.1 or IGQ_RS25185 | -
ADMDC: Adenosylmethionine Decarboxylase | S-Adenosyl-L-methionine + H+ -> S-Adenosylmethioninamine + CO2 | cytosol | 4.1.1.50 | IGQ_RS03210 or IGQ_RS06470 | -
ALPHNH: allophanate hydrolase | Allophanate + H2O + 3 H+ -> 2 CO2 + 2 Ammonium | cytosol | 3.5.1.54 | IGQ_RS16005 and IGQ_RS16000 | -
AMID: amidase | 4-Guanidinobutanamide + H2O -> 4-Guanidinobutanoate + Ammonium | cytosol | 3.5.1.4 | IGQ_RS00520 | -
AMID2: amidase | H2O + 2-Phenylacetamide -> Ammonium + phenylacetate | cytosol | 3.5.1.4 | IGQ_RS00520 | -
AMID4: amidase | Acetamide + H2O -> Acetate + Ammonium | cytosol | 3.5.1.4 | IGQ_RS00520 | -
AMID5: amidase | Acrylamide + H2O -> acrylate + Ammonium | cytosol | 3.5.1.4 | IGQ_RS00520 | -
ARGDC: arginine decarboxylase | L-arginine + H+ -> agmatinium(2+) + CO2 | cytosol | 4.1.1.19 | IGQ_RS00120 or WP_001075283.1 or WP_000084879.1 | -
AGMT: agmatinase | agmatinium(2+) + H2O -> Putrescine + Urea | cytosol | 3.5.3.11 | IGQ_RS07305 or WP_001209831.1 | -
PSCNABT: Spermidine:putrescine 4-aminobutyltransferase | Putrescine + Spermidine <-> trimethylenediaminium + Homospermidine | cytosol | - | (IGQ_RS01655 or WP_000103877.1) or WP_000504757.1 | -
PTRCABT: Putrescine:putrescine 4-aminobutyltransferase (ammonia-forming) | 2 Putrescine <-> Homospermidine + Ammonium | cytosol | - | IGQ_RS01655 or WP_000103877.1 | -
CRTNIH: Creatinine iminohydrolase | creatinine + H2O + H+ <-> N-Methylhydantoin + Ammonium | cytosol | - | IGQ_RS00925 | -
EHGLAT: L-Erythro-4-Hydroxyglutamate:2-Oxoglutarate Aminotransferase | 2-Oxoglutarate + erythro-4-hydroxy-L-glutamate(1-) -> 4-hydroxy-2-oxoglutarate(2-) + L-glutamate | cytosol | 2.6.1.1 | IGQ_RS16140 or IGQ_RS09175 or IGQ_RS21420 or IGQ_RS27740 or WP_000761548.1 or IGQ_RS12685 or IGQ_RS23205 | -
GGGABADr: gamma-glutamyl-gamma aminobutyric acid dehydrogenase | gamma-glutamyl-gamma-butyraldehyde + H2O + NADP+ <-> gamma-glutamyl-gamma aminobutyric acid + 2 H+ + NADPH | cytosol | 1.2.1.- | WP_000414848.1 or IGQ_RS18835 or IGQ_RS12445 or WP_001290627.1 | -
GGGABAH: gamma-glutamyl-gamma-aminobutyric acid hydrolase | gamma-glutamyl-gamma aminobutyric acid + H2O -> 4-Aminobutanoate + L-glutamate | cytosol | 3.5.1.94 | WP_002081099.1 | -
GGGABARr: Gamma-glutamyl-gamma aminobutyric acid dehydrogenase, NAD | gamma-glutamyl-gamma-butyraldehyde + H2O + NAD+ <-> gamma-glutamyl-gamma aminobutyric acid + 2 H+ + NADH | cytosol | 1.2.1.- | IGQ_RS12445 or IGQ_RS18835 or WP_000414848.1 or WP_001290627.1 | -
GSPMDS: Glutathionylspermidine synthetase | ATP + Reduced glutathione + Spermidine -> ADP + Glutathionylspermidine + H+ + phosphate | cytosol | 6.3.1.8 | WP_000886561.1 or WP_000084959.1 or WP_000287874.1 | -
MBPAOMT: S-Adenosyl-L-methionine:[myelin-basic-protein]-arginine N-omega methyltransferase | S-Adenosyl-L-methionine + [Myeline basic protein] L-arginine <-> S-Adenosyl-L-homocysteine + H+ + [Myeline basic protein] N(omega)-methyl-L-arginine | cytosol | - | WP_000649709.1 | -
MTAN: methylthioadenosine nucleosidase | 5-Methylthioadenosine + H2O -> 5-Methylthio-D-ribose + Adenine | cytosol | 3.2.2.16 | (WP_000218296.1 or IGQ_RS16990 or IGQ_RS02235 or IGQ_RS18395 or IGQ_RS16985) and (IGQ_RS18395 or IGQ_RS16985 or IGQ_RS16990 or IGQ_RS02235) | -
MTRK: 5-methylthioribose kinase | 5-Methylthio-D-ribose + ATP -> 5-Methylthio-5-deoxy-D-ribose 1-phosphate + ADP + H+ | cytosol | 2.7.1.100 | (IGQ_RS00515 or IGQ_RS09605) or WP_000033257.1 | -
MTRI: 5-Methylthioribose-1-Phosphate Isomerase | 5-Methylthio-5-deoxy-D-ribose 1-phosphate <-> 5-Methylthio-5-deoxy-D-ribulose 1-phosphate | cytosol | 5.3.1.23 | IGQ_RS09610 or IGQ_RS00510 | -
MDRPD: 5-Methylthio-5-Deoxy-D-Ribulose 1-Phosphate Dehydratase | 5-Methylthio-5-deoxy-D-ribulose 1-phosphate -> 2,3-diketo-5-methylthio-1-phosphopentane + H2O | cytosol | 4.2.1.109 | IGQ_RS00540 | -
NOS1: Nitric Oxide Synthase (Intermediate Forming) | L-arginine + H+ + NADPH + O2 -> H2O + NADP+ + N-(omega)-Hydroxyarginine | cytosol | 1.14.13.39 | IGQ_RS07675 or WP_000047608.1 | -
NWHARGOX: N-(omega)-Hydroxyarginine,NADPH:oxygen oxidoreductase (nitric-oxide-forming) | NADPH + 2 N-(omega)-Hydroxyarginine + 2 O2 -> 2 L-citrulline + 2 H2O + H+ + NADP+ + 2 Nitric oxide | cytosol | 1.14.13.165 | IGQ_RS07675 or WP_000047608.1 | -
SPMDAT1: Spermidine acetyltransferase | Acetyl-CoA + Spermidine -> N(1)-acetylspermidinium(2+) + CoA + H+ | cytosol | 2.3.1.57 | WP_001071092.1 or IGQ_RS05835 | -
SPMDAT2: Spermidine acetyltransferase (N8) | Acetyl-CoA + Spermidine -> CoA + H+ + N(8)-acetylspermidinium(2+) | cytosol | 2.3.1.57, 2.6.1.29 | WP_001071092.1 or IGQ_RS05835 | -

Genes: IGQ_RS17145, IGQ_RS27730, IGQ_RS00915, IGQ_RS02835, IGQ_RS17135, IGQ_RS17130, 1053213.3.202_19_1.peg, IGQ_RS14590, IGQ_RS12970, WP_000193023.1, WP_000019770.1, 1053213.3.203_7.peg, IGQ_RS03210, IGQ_RS06470, IGQ_RS07305, WP_001209831.1, IGQ_RS16005, IGQ_RS16000, IGQ_RS00520, IGQ_RS14600, IGQ_RS11055, WP_000667676.1, IGQ_RS00120, WP_001075283.1, WP_000084879.1, IGQ_RS00925, IGQ_RS16140, IGQ_RS09175, IGQ_RS21420, IGQ_RS27740, WP_000761548.1, IGQ_RS12685, IGQ_RS23205, 1053213.3.3206.peg, WP_000414848.1, IGQ_RS18835, IGQ_RS12445, WP_001290627.1, WP_002081099.1, 1053213.3.3205.peg, WP_000886561.1, WP_000084959.1, WP_000287874.1, WP_000649709.1, IGQ_RS00540, WP_000218296.1, IGQ_RS16990, IGQ_RS02235, IGQ_RS18395, IGQ_RS16985, IGQ_RS09610, IGQ_RS00510, IGQ_RS00515, IGQ_RS09605, WP_000033257.1, IGQ_RS07675, WP_000047608.1, 1053213.3.5221.peg, WP_000616655.1, IGQ_RS25185, 1053213.3.1846_17.peg, 1053213.3.3818_17.peg, IGQ_RS08700, IGQ_RS16440, WP_001041300.1, WP_000360695.1, IGQ_RS01050, WP_000956265.1, IGQ_RS15795, WP_000027267.1, IGQ_RS02020, IGQ_RS01555, IGQ_RS09180, IGQ_RS05435, WP_000868751.1, WP_001025541.1, IGQ_RS01655, WP_000103877.1, WP_000504757.1, WP_001071092.1, IGQ_RS05835